# Virion - Bacteriophage lambda - Escherichia coli K-12 BW2952
KEGG pathway ebw03258
Organism: Escherichia coli K-12 BW2952 (Prokaryotes > Bacteria > Enterobacteria > Escherichia)
The steps and any description are KEGG's general ones. This genome's genes are matched to them by orthology.
Class: Genetic Information Processing > Information processing in viruses

Genes:
  BWG_3726: Major head protein [K26961]
  BWG_3725: Head decoration protein [K26962]
  BWG_3724: Minor capsid protein C (GPC) [K21511; EC 3.4.21.-]
  BWG_3723: Portal protein B (GpB) (Minor capsid protein B) [K26963]
  BWG_3722: Lambda prophage-derived head-to-tail joining protein W [K26964]
  nohB (BWG_0434): DLP12 prophage; DNA packaging protein [K22014]
  nohB (BWG_3721): DLP12 prophage; DNA packaging protein [K22014]
  BWG_3727: DNA packaging protein FI [K26965]
  BWG_3728: Tail attachment protein [K26966]
  BWG_3729: Minor tail protein Z [K26967]
  BWG_3730: Minor tail protein U [K26968]
  BWG_3731: Major tail protein V [K26969]
  BWG_3732: Minor tail protein G [K26970]
  BWG_3733: Minor tail protein T [K26971]
  BWG_3734: Minor tail protein H [K26972]
  BWG_3735: Minor tail protein M [K26973]
  BWG_3736: Phage-related protein [K26974]
  BWG_3737: Cell wall-associated hydrolases (invasion-associated proteins) [K26975]
  BWG_3738: Tail assembly protein I [K26976]
  BWG_3739: Host specificity protein J [K26977]
  tfaQ (BWG_1365): Qin prophage; predicted tail fibre assembly protein [K26980]
